Fatty acid synthesis in Bacillus mojavensis RO-H-1 = KCTC3706 (part 1 of 2)
Subsystem of AGORA 1.03 Bacillus mojavensis RO-H-1 = KCTC3706, a genome-scale metabolic model of Bacillus mojavensis RO-H-1 = KCTC3706. It holds 172 reactions and 33 genes.

reaction | equation | compartment | EC | gene rule | PMID
3-hydroxyacyl-[acyl-carrier-protein] dehydratase (n-C12:1) | (R)-3-hydroxy-cis-dodec-5-enoyl-[acyl-carrier protein] -> Water + trans-3-cis-5-dodecenoyl-[acyl-carrier protein] | cytosol | 4.2.1.61 | - | -
enoyl-[acyl-carrier-protein] reductase (NADH) (n-C12:1) | proton + Nicotinamide adenine dinucleotide - reduced + trans-3-cis-5-dodecenoyl-[acyl-carrier protein] -> cis-dodec-5-enoyl-[acyl-carrier protein] (n-C12:1) + Nicotinamide adenine dinucleotide | cytosol | 1.3.1.9 | - | -
3-oxoacyl-[acyl-carrier-protein] synthase (n-C14:1) | cis-dodec-5-enoyl-[acyl-carrier protein] (n-C12:1) + proton + Malonyl-[acyl-carrier protein] -> 3-oxo-cis-myristol-7-eoyl-[acyl-carrier protein] + acyl carrier protein + carbon dioxide | cytosol | 2.3.1.41 | - | -
acyl-[acyl-carrier-protein] synthetase  (n-C12:0) | acyl carrier protein + ATP + laurate -> AMP + Dodecanoyl-ACP (n-C12:0ACP) + Diphosphate | cytosol | 6.2.1. | - | -
3-oxoacyl-[acyl-carrier-protein] synthase (n-C14:0) | Dodecanoyl-ACP (n-C12:0ACP) + proton + Malonyl-[acyl-carrier protein] -> 3-Oxotetradecanoyl-[acyl-carrier protein] + acyl carrier protein + carbon dioxide | cytosol | 2.3.1.86 | (g.206745.CDS.1759 or g.206745.CDS.1403) and (g.206745.CDS.1660 or g.206745.CDS.1668) | -
3-oxoacyl-[acyl-carrier-protein] reductase (n-C14:0) | 3-Oxotetradecanoyl-[acyl-carrier protein] + proton + Nicotinamide adenine dinucleotide phosphate - reduced <-> (R)-3-Hydroxytetradecanoyl-[acyl-carrier protein] + Nicotinamide adenine dinucleotide phosphate | cytosol | 1.1.1.100, 2.3.1.-, 2.3.1.85 | g.206745.CDS.3830 or g.206745.CDS.1438 or g.206745.CDS.838 or g.206745.CDS.2521 or g.206745.CDS.2963 or g.206745.CDS.1328 or g.206745.CDS.205 or g.206745.CDS.1662 or g.206745.CDS.2027 | -
3-hydroxyacyl-[acyl-carrier-protein] dehydratase (n-C14:0) | (R)-3-Hydroxytetradecanoyl-[acyl-carrier protein] -> Water + trans-Tetradec-2-enoyl-[acyl-carrier protein] | cytosol | 2.3.1.-, 2.3.1.85, 2.3.1.86 | g.206745.CDS.2490 or g.206745.CDS.3337 | -
enoyl-[acyl-carrier-protein] reductase (NADH) (n-C14:0) | proton + Nicotinamide adenine dinucleotide - reduced + trans-Tetradec-2-enoyl-[acyl-carrier protein] -> Myristoyl-ACP (n-C14:0ACP) + Nicotinamide adenine dinucleotide | cytosol | 2.3.1.- | g.206745.CDS.1544 | -
3-oxoacyl-[acyl-carrier-protein] synthase (n-C16:0) | proton + Malonyl-[acyl-carrier protein] + Myristoyl-ACP (n-C14:0ACP) -> 3-Oxohexadecanoyl-[acyl-carrier protein] + acyl carrier protein + carbon dioxide | cytosol | 2.3.1.86 | (g.206745.CDS.1660 or g.206745.CDS.1668) and (g.206745.CDS.1403 or g.206745.CDS.1759) | -
3-oxoacyl-[acyl-carrier-protein] reductase (n-C16:0) | 3-Oxohexadecanoyl-[acyl-carrier protein] + proton + Nicotinamide adenine dinucleotide phosphate - reduced <-> R-3-hydroxypalmitoyl-[acyl-carrier protein] + Nicotinamide adenine dinucleotide phosphate | cytosol | 1.1.1.100, 2.3.1.-, 2.3.1.85 | g.206745.CDS.2963 or g.206745.CDS.1328 or g.206745.CDS.205 or g.206745.CDS.1662 or g.206745.CDS.2027 or g.206745.CDS.1438 or g.206745.CDS.3830 or g.206745.CDS.838 or g.206745.CDS.2521 | -
3-hydroxyacyl-[acyl-carrier-protein] dehydratase (n-C16:0) | R-3-hydroxypalmitoyl-[acyl-carrier protein] -> Water + trans-Hexadec-2-enoyl-[acyl-carrier protein] | cytosol | 2.3.1.-, 2.3.1.85, 2.3.1.86 | g.206745.CDS.2490 or g.206745.CDS.3337 | -
enoyl-[acyl-carrier-protein] reductase (NADH) (n-C16:0) | proton + Nicotinamide adenine dinucleotide - reduced + trans-Hexadec-2-enoyl-[acyl-carrier protein] -> Nicotinamide adenine dinucleotide + Palmitoyl-ACP (n-C16:0ACP) | cytosol | 1.3.1.9 | g.206745.CDS.1544 | -
3-oxoacyl-[acyl-carrier-protein] synthase (n-C18:0) | proton + Malonyl-[acyl-carrier protein] + Palmitoyl-ACP (n-C16:0ACP) -> 3-Oxooctadecanoyl-[acyl-carrier protein] + acyl carrier protein + carbon dioxide | cytosol | 2.3.1.41 | (g.206745.CDS.1759 or g.206745.CDS.1403) and (g.206745.CDS.1660 or g.206745.CDS.1668) | -
3-oxoacyl-[acyl-carrier-protein] reductase (n-C18:0) | 3-Oxooctadecanoyl-[acyl-carrier protein] + proton + Nicotinamide adenine dinucleotide phosphate - reduced <-> (R)-3-Hydroxyoctadecanoyl-[acyl-carrier protein] + Nicotinamide adenine dinucleotide phosphate | cytosol | 1.1.1.100 | g.206745.CDS.2027 or g.206745.CDS.1662 or g.206745.CDS.205 or g.206745.CDS.1328 or g.206745.CDS.2963 or g.206745.CDS.838 or g.206745.CDS.2521 or g.206745.CDS.3830 or g.206745.CDS.1438 | -
3-hydroxyacyl-[acyl-carrier-protein] dehydratase (n-C18:0) | (R)-3-Hydroxyoctadecanoyl-[acyl-carrier protein] -> Water + trans-octadec-2-enoyl-[acyl-carrier protein] | cytosol | 2.3.1.-, 4.2.1.-, 4.2.1.61 | g.206745.CDS.2490 or g.206745.CDS.3337 | -
enoyl-[acyl-carrier-protein] reductase (NADH) (n-C18:0) | proton + Nicotinamide adenine dinucleotide - reduced + trans-octadec-2-enoyl-[acyl-carrier protein] -> Nicotinamide adenine dinucleotide + Octadecanoyl-ACP (n-C18:0ACP) | cytosol | 1.3.1.9 | g.206745.CDS.1544 | -
enoyl-[acyl-carrier-protein] reductase (NADPH) (n-C18:0) | proton + Nicotinamide adenine dinucleotide phosphate - reduced + trans-octadec-2-enoyl-[acyl-carrier protein] -> Nicotinamide adenine dinucleotide phosphate + Octadecanoyl-ACP (n-C18:0ACP) | cytosol | 1.3.1.10 | g.206745.CDS.2738 | -
enoyl-[acyl-carrier-protein] reductase (NADPH) (n-C16:0) | proton + Nicotinamide adenine dinucleotide phosphate - reduced + trans-Hexadec-2-enoyl-[acyl-carrier protein] -> Nicotinamide adenine dinucleotide phosphate + Palmitoyl-ACP (n-C16:0ACP) | cytosol | 1.3.1.10 | g.206745.CDS.2738 | -
3-hydroxy-palmetoyl-ACP synthesis | 2 proton + Malonyl-[acyl-carrier protein] + Myristoyl-ACP (n-C14:0ACP) + Nicotinamide adenine dinucleotide phosphate - reduced -> R-3-hydroxypalmitoyl-[acyl-carrier protein] + acyl carrier protein + carbon dioxide + Nicotinamide adenine dinucleotide phosphate | cytosol | - | - | -
enoyl-[acyl-carrier-protein] reductase (NADPH) (n-C14:0) | proton + Nicotinamide adenine dinucleotide phosphate - reduced + trans-Tetradec-2-enoyl-[acyl-carrier protein] -> Myristoyl-ACP (n-C14:0ACP) + Nicotinamide adenine dinucleotide phosphate | cytosol | 2.3.1.86 | g.206745.CDS.2738 | -
3-hydroxyacyl-[acyl-carrier-protein] dehydratase (n-C14:1) | (R)-3-hydroxy-cis-myristol-7-eoyl-[acyl-carrier protein] -> Water + trans-3-cis-7-myristoleoyl-[acyl-carrier protein] | cytosol | 4.2.1.61 | - | -
enoyl-[acyl-carrier-protein] reductase (NADH) (n-C14:1) | proton + Nicotinamide adenine dinucleotide - reduced + trans-3-cis-7-myristoleoyl-[acyl-carrier protein] -> Nicotinamide adenine dinucleotide + cis-tetradec-7-enoyl-[acyl-carrier protein] (n-C14:1) | cytosol | 1.3.1.9 | - | -
3-oxoacyl-[acyl-carrier-protein] synthase (n-C16:1) | proton + Malonyl-[acyl-carrier protein] + cis-tetradec-7-enoyl-[acyl-carrier protein] (n-C14:1) -> 3-oxo-cis-palm-9-eoyl-[acyl-carrier protein] + acyl carrier protein + carbon dioxide | cytosol | 2.3.1.41 | - | -
3-hydroxyacyl-[acyl-carrier-protein] dehydratase (n-C16:1) | (R)-3-hydroxy-cis-palm-9-eoyl-[acyl-carrier protein] -> Water + trans-3-cis-9-palmitoleoyl-[acyl-carrier protein] | cytosol | 4.2.1.61 | - | -
enoyl-[acyl-carrier-protein] reductase (NADH) (n-C16:1) | proton + Nicotinamide adenine dinucleotide - reduced + trans-3-cis-9-palmitoleoyl-[acyl-carrier protein] -> cis-hexadec-9-enoyl-[acyl-carrier protein] (n-C16:1) + Nicotinamide adenine dinucleotide | cytosol | 1.3.1.9 | - | -
3-oxoacyl-[acyl-carrier-protein] synthase (n-C18:1) | proton + cis-hexadec-9-enoyl-[acyl-carrier protein] (n-C16:1) + Malonyl-[acyl-carrier protein] -> 3-oxo-cis-vacc-11-enoyl-[acyl-carrier protein] + acyl carrier protein + carbon dioxide | cytosol | 2.3.1.179 | - | -
3-hydroxyacyl-[acyl-carrier-protein] dehydratase (n-C18:1) | (R)-3-hydroxy-cis-vacc-11-enoyl-[acyl-carrier protein] -> Water + trans-3-cis-11-vacceoyl-[acyl-carrier protein] | cytosol | 4.2.1.61 | - | -
enoyl-[acyl-carrier-protein] reductase (NADH) (n-C18:1) | proton + Nicotinamide adenine dinucleotide - reduced + trans-3-cis-11-vacceoyl-[acyl-carrier protein] -> Nicotinamide adenine dinucleotide + cis-octadec-11-enoyl-[acyl-carrier protein] (n-C18:1) | cytosol | 1.3.1.9 | - | -
3-oxoacyl-[acyl-carrier-protein] synthase (n-C12:1) | cis-dec-3-enoyl-[acyl-carrier protein] (n-C10:1) + proton + Malonyl-[acyl-carrier protein] -> 3-oxo-cis-dodec-5-enoyl-[acyl-carrier protein] + acyl carrier protein + carbon dioxide | cytosol | 2.3.1.41 | - | -
2-methylpropionyl-ACPmalonyl-[acyl-carrier-protein] C-acyltransferase (decarboxylating) | 2-methylpropionyl-ACP,isobutyryl-ACP + proton + Malonyl-[acyl-carrier protein] -> 4-methyl-3-oxo-pentanoyl-ACP + acyl carrier protein + carbon dioxide | cytosol | - | (g.206745.CDS.1668 or g.206745.CDS.1660) and (g.206745.CDS.1403 or g.206745.CDS.1759) | -
4-methyl-3-oxo-pentanoyl-ACPNADP+ oxidoreductase | 4-methyl-3-oxo-pentanoyl-ACP + proton + Nicotinamide adenine dinucleotide phosphate - reduced <-> 4-methyl-3-hydroxy-pentanoyl-ACP + Nicotinamide adenine dinucleotide phosphate | cytosol | - | g.206745.CDS.838 or g.206745.CDS.2521 or g.206745.CDS.1438 or g.206745.CDS.3830 or g.206745.CDS.2027 or g.206745.CDS.205 or g.206745.CDS.1662 or g.206745.CDS.1328 or g.206745.CDS.2963 | -
4-methyl-3-hydroxy-pentanoyl-ACP hydro-lyase | 4-methyl-3-hydroxy-pentanoyl-ACP -> 4-methyl-trans-pent-2-enoyl-ACP + Water | cytosol | - | g.206745.CDS.3337 or g.206745.CDS.2490 | -
4mtpent2eACP[c][e]:nad[c]P+ oxidoreductase (A-specific) | 4-methyl-trans-pent-2-enoyl-ACP + proton + Nicotinamide adenine dinucleotide phosphate - reduced -> 4-methyl-pentanoyl-ACP + Nicotinamide adenine dinucleotide phosphate | cytosol | - | g.206745.CDS.2738 | -
4-methyl-pentanoyl-ACPmalonyl-[acyl-carrier-protein] C-acyltransferase (decarboxylating) | 4-methyl-pentanoyl-ACP + proton + Malonyl-[acyl-carrier protein] -> 6-methyl-3-oxo-heptanoyl-ACP + acyl carrier protein + carbon dioxide | cytosol | - | (g.206745.CDS.1403 or g.206745.CDS.1759) and (g.206745.CDS.1660 or g.206745.CDS.1668) | -
6-methyl-3-oxo-heptanoyl-ACPNADP+ oxidoreductase | 6-methyl-3-oxo-heptanoyl-ACP + proton + Nicotinamide adenine dinucleotide phosphate - reduced <-> 6-methyl-3-hydroxy-heptanoyl-ACP + Nicotinamide adenine dinucleotide phosphate | cytosol | - | g.206745.CDS.2521 or g.206745.CDS.838 or g.206745.CDS.1438 or g.206745.CDS.3830 or g.206745.CDS.2027 or g.206745.CDS.1662 or g.206745.CDS.205 or g.206745.CDS.1328 or g.206745.CDS.2963 | -
6-methyl-3-hydroxy-heptanoyl-ACP hydro-lyase | 6-methyl-3-hydroxy-heptanoyl-ACP -> 6-methyl-trans-hept-2-enoyl-ACP + Water | cytosol | - | g.206745.CDS.3337 or g.206745.CDS.2490 | -
6mthept2eACP[c][e]:nad[c]P+ oxidoreductase (A-specific) | 6-methyl-trans-hept-2-enoyl-ACP + proton + Nicotinamide adenine dinucleotide phosphate - reduced -> 6-methyl-heptanoyl-ACP + Nicotinamide adenine dinucleotide phosphate | cytosol | - | g.206745.CDS.2738 | -
6-methyl-heptanoyl-ACPmalonyl-[acyl-carrier-protein] C-acyltransferase (decarboxylating) | 6-methyl-heptanoyl-ACP + proton + Malonyl-[acyl-carrier protein] -> 8-methyl-3-oxo-nonanoyl-ACP + acyl carrier protein + carbon dioxide | cytosol | - | (g.206745.CDS.1668 or g.206745.CDS.1660) and (g.206745.CDS.1759 or g.206745.CDS.1403) | -
8-methyl-3-oxo-nonanoyl-ACPNADP+ oxidoreductase | 8-methyl-3-oxo-nonanoyl-ACP + proton + Nicotinamide adenine dinucleotide phosphate - reduced <-> 8-methyl-3-hydroxy-nonanoyl-ACP + Nicotinamide adenine dinucleotide phosphate | cytosol | - | g.206745.CDS.2027 or g.206745.CDS.1662 or g.206745.CDS.205 or g.206745.CDS.1328 or g.206745.CDS.2963 or g.206745.CDS.838 or g.206745.CDS.2521 or g.206745.CDS.3830 or g.206745.CDS.1438 | -
8-methyl-3-hydroxy-nonanoyl-ACP hydro-lyase | 8-methyl-3-hydroxy-nonanoyl-ACP -> 8-methyl-trans-non-2-enoyl-ACP + Water | cytosol | - | g.206745.CDS.3337 or g.206745.CDS.2490 | -
8mtnon2eACP[c][e]:nad[c]P+ oxidoreductase (A-specific) | 8-methyl-trans-non-2-enoyl-ACP + proton + Nicotinamide adenine dinucleotide phosphate - reduced -> 8-methyl-nonanoyl-ACP + Nicotinamide adenine dinucleotide phosphate | cytosol | - | g.206745.CDS.2738 | -
8-methyl-nonanoyl-ACPmalonyl-[acyl-carrier-protein] C-acyltransferase (decarboxylating) | 8-methyl-nonanoyl-ACP + proton + Malonyl-[acyl-carrier protein] -> 10-methyl-3-oxo-undecanoyl-ACP + acyl carrier protein + carbon dioxide | cytosol | - | (g.206745.CDS.1660 or g.206745.CDS.1668) and (g.206745.CDS.1759 or g.206745.CDS.1403) | -
10-methyl-3-oxo-undecanoyl-ACPNADP+ oxidoreductase | 10-methyl-3-oxo-undecanoyl-ACP + proton + Nicotinamide adenine dinucleotide phosphate - reduced <-> 10-methyl-3-hydroxy-undecanoyl-ACP + Nicotinamide adenine dinucleotide phosphate | cytosol | - | g.206745.CDS.1328 or g.206745.CDS.2963 or g.206745.CDS.2027 or g.206745.CDS.205 or g.206745.CDS.1662 or g.206745.CDS.1438 or g.206745.CDS.3830 or g.206745.CDS.2521 or g.206745.CDS.838 | -
10-methyl-3-hydroxy-undecanoyl-ACP hydro-lyase | 10-methyl-3-hydroxy-undecanoyl-ACP -> 10-methyl-trans-undec-2-enoyl-ACP + Water | cytosol | - | g.206745.CDS.2490 or g.206745.CDS.3337 | -
10mtundec2eACP[c][e]:nad[c]P+ oxidoreductase (A-specific) | 10-methyl-trans-undec-2-enoyl-ACP + proton + Nicotinamide adenine dinucleotide phosphate - reduced -> 10-methyl-undecanoyl-ACP + Nicotinamide adenine dinucleotide phosphate | cytosol | - | g.206745.CDS.2738 | -
10-methyl-undecanoyl-ACPmalonyl-[acyl-carrier-protein] C-acyltransferase (decarboxylating) | 10-methyl-undecanoyl-ACP + proton + Malonyl-[acyl-carrier protein] -> 12-methyl-3-oxo-tridecanoyl-ACP + acyl carrier protein + carbon dioxide | cytosol | - | (g.206745.CDS.1660 or g.206745.CDS.1668) and (g.206745.CDS.1403 or g.206745.CDS.1759) | -
12-methyl-3-oxo-tridecanoyl-ACPNADP+ oxidoreductase | 12-methyl-3-oxo-tridecanoyl-ACP + proton + Nicotinamide adenine dinucleotide phosphate - reduced <-> 12-methyl-3-hydroxy-tridecanoyl-ACP + Nicotinamide adenine dinucleotide phosphate | cytosol | - | g.206745.CDS.2521 or g.206745.CDS.838 or g.206745.CDS.3830 or g.206745.CDS.1438 or g.206745.CDS.205 or g.206745.CDS.1662 or g.206745.CDS.2027 or g.206745.CDS.2963 or g.206745.CDS.1328 | -
12-methyl-3-hydroxy-tridecanoyl-ACP hydro-lyase | 12-methyl-3-hydroxy-tridecanoyl-ACP -> 12-methyl-trans-tridec-2-enoyl-ACP + Water | cytosol | - | g.206745.CDS.3337 or g.206745.CDS.2490 | -
12mttritec2eACP[c][e]:nad[c]P+ oxidoreductase (A-specific) | 12-methyl-trans-tridec-2-enoyl-ACP + proton + Nicotinamide adenine dinucleotide phosphate - reduced -> 12-methyl-tridecanoyl-ACP + Nicotinamide adenine dinucleotide phosphate | cytosol | - | g.206745.CDS.2738 | -
12-methyl-tridecanoyl-ACPmalonyl-[acyl-carrier-protein] C-acyltransferase (decarboxylating) | 12-methyl-tridecanoyl-ACP + proton + Malonyl-[acyl-carrier protein] -> 14-methyl-3-oxo-pentadecanoyl-ACP + acyl carrier protein + carbon dioxide | cytosol | - | (g.206745.CDS.1403 or g.206745.CDS.1759) and (g.206745.CDS.1668 or g.206745.CDS.1660) | -
14-methyl-3-oxo-pentadecanoyl-ACPNADP+ oxidoreductase | 14-methyl-3-oxo-pentadecanoyl-ACP + proton + Nicotinamide adenine dinucleotide phosphate - reduced <-> 14-methyl-3-hydroxy-pentadecanoyl-ACP + Nicotinamide adenine dinucleotide phosphate | cytosol | - | g.206745.CDS.3830 or g.206745.CDS.1438 or g.206745.CDS.838 or g.206745.CDS.2521 or g.206745.CDS.2963 or g.206745.CDS.1328 or g.206745.CDS.1662 or g.206745.CDS.205 or g.206745.CDS.2027 | -
14-methyl-3-hydroxy-pentadecanoyl-ACP hydro-lyase | 14-methyl-3-hydroxy-pentadecanoyl-ACP -> 14-methyl-trans-pentadec-2-enoyl-ACP + Water | cytosol | - | g.206745.CDS.3337 or g.206745.CDS.2490 | -
14mtpentdec2eACP[c][e]:nad[c]P+ oxidoreductase (A-specific) | 14-methyl-trans-pentadec-2-enoyl-ACP + proton + Nicotinamide adenine dinucleotide phosphate - reduced -> 14-methyl-pentadecanoyl-ACP + Nicotinamide adenine dinucleotide phosphate | cytosol | - | g.206745.CDS.2738 | -
14-methyl-trans-pentadec-2-enoyl-ACPNAD+ oxidoreductase (A-specific) | 14-methyl-trans-pentadec-2-enoyl-ACP + proton + Nicotinamide adenine dinucleotide - reduced -> 14-methyl-pentadecanoyl-ACP + Nicotinamide adenine dinucleotide | cytosol | - | g.206745.CDS.1544 | -
12-methyl-trans-tridec-2-enoyl-ACPNAD+ oxidoreductase (A-specific) | 12-methyl-trans-tridec-2-enoyl-ACP + proton + Nicotinamide adenine dinucleotide - reduced -> 12-methyl-tridecanoyl-ACP + Nicotinamide adenine dinucleotide | cytosol | - | g.206745.CDS.1544 | -
10-methyl-trans-undec-2-enoyl-ACPNAD+ oxidoreductase (A-specific) | 10-methyl-trans-undec-2-enoyl-ACP + proton + Nicotinamide adenine dinucleotide - reduced -> 10-methyl-undecanoyl-ACP + Nicotinamide adenine dinucleotide | cytosol | - | g.206745.CDS.1544 | -
8-methyl-trans-non-2-enoyl-ACPNAD+ oxidoreductase (A-specific) | 8-methyl-trans-non-2-enoyl-ACP + proton + Nicotinamide adenine dinucleotide - reduced -> 8-methyl-nonanoyl-ACP + Nicotinamide adenine dinucleotide | cytosol | - | g.206745.CDS.1544 | -
6-methyl-trans-hept-2-enoyl-ACPNAD+ oxidoreductase (A-specific) | 6-methyl-trans-hept-2-enoyl-ACP + proton + Nicotinamide adenine dinucleotide - reduced -> 6-methyl-heptanoyl-ACP + Nicotinamide adenine dinucleotide | cytosol | - | g.206745.CDS.1544 | -
4-methyl-trans-pent-2-enoyl-ACPNAD+ oxidoreductase (A-specific) | 4-methyl-trans-pent-2-enoyl-ACP + proton + Nicotinamide adenine dinucleotide - reduced -> 4-methyl-pentanoyl-ACP + Nicotinamide adenine dinucleotide | cytosol | - | g.206745.CDS.1544 | -
3-methylbutanoyl-ACPmalonyl-[acyl-carrier-protein] C-acyltransferase (decarboxylating) | 3-methylbutanoyl-ACP,isovaleryl-ACP + proton + Malonyl-[acyl-carrier protein] -> 5-methyl-3-oxo-hexanoyl-ACP + acyl carrier protein + carbon dioxide | cytosol | - | (g.206745.CDS.1403 or g.206745.CDS.1759) and (g.206745.CDS.1660 or g.206745.CDS.1668) | -
5-methyl-3-oxo-hexanoyl-ACPNADP+ oxidoreductase | 5-methyl-3-oxo-hexanoyl-ACP + proton + Nicotinamide adenine dinucleotide phosphate - reduced <-> 5-methyl-3-hydroxy-hexanoyl-ACP + Nicotinamide adenine dinucleotide phosphate | cytosol | - | g.206745.CDS.1662 or g.206745.CDS.205 or g.206745.CDS.2027 or g.206745.CDS.2963 or g.206745.CDS.1328 or g.206745.CDS.838 or g.206745.CDS.2521 or g.206745.CDS.1438 or g.206745.CDS.3830 | -
5-methyl-3-hydroxy-hexanoyl-ACP hydro-lyase | 5-methyl-3-hydroxy-hexanoyl-ACP -> 5-methyl-trans-hex-2-enoyl-ACP + Water | cytosol | - | g.206745.CDS.3337 or g.206745.CDS.2490 | -
5mthex2eACP[c][e]:nad[c]P+ oxidoreductase (A-specific) | 5-methyl-trans-hex-2-enoyl-ACP + proton + Nicotinamide adenine dinucleotide phosphate - reduced -> 5-methyl-hexanoyl-ACP + Nicotinamide adenine dinucleotide phosphate | cytosol | - | g.206745.CDS.2738 | -
5-methyl-hexanoyl-ACPmalonyl-[acyl-carrier-protein] C-acyltransferase (decarboxylating) | 5-methyl-hexanoyl-ACP + proton + Malonyl-[acyl-carrier protein] -> 7-methyl-3-oxo-octanoyl-ACP + acyl carrier protein + carbon dioxide | cytosol | - | (g.206745.CDS.1403 or g.206745.CDS.1759) and (g.206745.CDS.1660 or g.206745.CDS.1668) | -
7-methyl-3-oxo-octanoyl-ACPNADP+ oxidoreductase | 7-methyl-3-oxo-octanoyl-ACP + proton + Nicotinamide adenine dinucleotide phosphate - reduced <-> 7-methyl-3-hydroxy-octanoyl-ACP + Nicotinamide adenine dinucleotide phosphate | cytosol | - | g.206745.CDS.1438 or g.206745.CDS.3830 or g.206745.CDS.2521 or g.206745.CDS.838 or g.206745.CDS.1328 or g.206745.CDS.2963 or g.206745.CDS.2027 or g.206745.CDS.1662 or g.206745.CDS.205 | -
7-methyl-3-hydroxy-octanoyl-ACP hydro-lyase | 7-methyl-3-hydroxy-octanoyl-ACP -> 7-methyl-trans-oct-2-enoyl-ACP + Water | cytosol | - | g.206745.CDS.2490 or g.206745.CDS.3337 | -
7mtoct2eACP[c][e]:nad[c]P+ oxidoreductase (A-specific) | 7-methyl-trans-oct-2-enoyl-ACP + proton + Nicotinamide adenine dinucleotide phosphate - reduced -> 7-methyl-octanoyl-ACP + Nicotinamide adenine dinucleotide phosphate | cytosol | - | g.206745.CDS.2738 | -
7-methyl-octanoyl-ACPmalonyl-[acyl-carrier-protein] C-acyltransferase (decarboxylating) | 7-methyl-octanoyl-ACP + proton + Malonyl-[acyl-carrier protein] -> 9-methyl-3-oxo-decanoyl-ACP + acyl carrier protein + carbon dioxide | cytosol | - | (g.206745.CDS.1759 or g.206745.CDS.1403) and (g.206745.CDS.1660 or g.206745.CDS.1668) | -
9-methyl-3-oxo-decanoyl-ACPNADP+ oxidoreductase | 9-methyl-3-oxo-decanoyl-ACP + proton + Nicotinamide adenine dinucleotide phosphate - reduced <-> 9-methyl-3-hydroxy-decanoyl-ACP + Nicotinamide adenine dinucleotide phosphate | cytosol | - | g.206745.CDS.2963 or g.206745.CDS.1328 or g.206745.CDS.1662 or g.206745.CDS.205 or g.206745.CDS.2027 or g.206745.CDS.1438 or g.206745.CDS.3830 or g.206745.CDS.838 or g.206745.CDS.2521 | -
9-methyl-3-hydroxy-decanoyl-ACP hydro-lyase | 9-methyl-3-hydroxy-decanoyl-ACP -> 9-methyl-trans-dec-2-enoyl-ACP + Water | cytosol | - | g.206745.CDS.3337 or g.206745.CDS.2490 | -
9mtdec2eACP[c][e]:nad[c]P+ oxidoreductase (A-specific | 9-methyl-trans-dec-2-enoyl-ACP + proton + Nicotinamide adenine dinucleotide phosphate - reduced -> 9-methyl-decanoyl-ACP + Nicotinamide adenine dinucleotide phosphate | cytosol | - | g.206745.CDS.2738 | -
9-methyl-decanoyl-ACPmalonyl-[acyl-carrier-protein] C-acyltransferase (decarboxylating) | 9-methyl-decanoyl-ACP + proton + Malonyl-[acyl-carrier protein] -> 11-methyl-3-oxo-dodecanoyl-ACP + acyl carrier protein + carbon dioxide | cytosol | - | (g.206745.CDS.1660 or g.206745.CDS.1668) and (g.206745.CDS.1403 or g.206745.CDS.1759) | -
11-methyl-3-oxo-dodecanoyl-ACPNADP+ oxidoreductase | 11-methyl-3-oxo-dodecanoyl-ACP + proton + Nicotinamide adenine dinucleotide phosphate - reduced <-> 11-methyl-3-hydroxy-dodecanoyl-ACP + Nicotinamide adenine dinucleotide phosphate | cytosol | - | g.206745.CDS.1328 or g.206745.CDS.2963 or g.206745.CDS.2027 or g.206745.CDS.1662 or g.206745.CDS.205 or g.206745.CDS.1438 or g.206745.CDS.3830 or g.206745.CDS.838 or g.206745.CDS.2521 | -
11-methyl-3-hydroxy-dodecanoyl-ACP hydro-lyase | 11-methyl-3-hydroxy-dodecanoyl-ACP -> 11-methyl-trans-dodec-2-enoyl-ACP + Water | cytosol | - | g.206745.CDS.2490 or g.206745.CDS.3337 | -
11mtddec2eACP[c][e]:nad[c]P+ oxidoreductase (A-specific) | 11-methyl-trans-dodec-2-enoyl-ACP + proton + Nicotinamide adenine dinucleotide phosphate - reduced -> 11-methyl-dodecanoyl-ACP + Nicotinamide adenine dinucleotide phosphate | cytosol | - | g.206745.CDS.2738 | -
11-methyl-dodecanoyl-ACPmalonyl-[acyl-carrier-protein] C-acyltransferase (decarboxylating) | 11-methyl-dodecanoyl-ACP + proton + Malonyl-[acyl-carrier protein] -> 13-methyl-3-oxo-tetra-decanoyl-ACP + acyl carrier protein + carbon dioxide | cytosol | - | (g.206745.CDS.1668 or g.206745.CDS.1660) and (g.206745.CDS.1403 or g.206745.CDS.1759) | -
13-methyl-3-oxo-tetra-decanoyl-ACPNADP+ oxidoreductase | 13-methyl-3-oxo-tetra-decanoyl-ACP + proton + Nicotinamide adenine dinucleotide phosphate - reduced <-> 13-methyl-3-hydroxy-tetra-decanoyl-ACP + Nicotinamide adenine dinucleotide phosphate | cytosol | - | g.206745.CDS.838 or g.206745.CDS.2521 or g.206745.CDS.1438 or g.206745.CDS.3830 or g.206745.CDS.1662 or g.206745.CDS.205 or g.206745.CDS.2027 or g.206745.CDS.2963 or g.206745.CDS.1328 | -
13-methyl-3-hydroxy-tetra-decanoyl-ACP hydro-lyase | 13-methyl-3-hydroxy-tetra-decanoyl-ACP -> 13-methyl-trans-tetra-dec-2-enoyl-ACP + Water | cytosol | - | g.206745.CDS.3337 or g.206745.CDS.2490 | -
13mtmrs2eACP[c][e]:nad[c]P+ oxidoreductase (A-specific) | 13-methyl-trans-tetra-dec-2-enoyl-ACP + proton + Nicotinamide adenine dinucleotide phosphate - reduced -> 13-methyl-tetra-decanoyl-ACP + Nicotinamide adenine dinucleotide phosphate | cytosol | - | g.206745.CDS.2738 | -
13-methyl-tetra-decanoyl-ACPmalonyl-[acyl-carrier-protein] C-acyltransferase (decarboxylating) | 13-methyl-tetra-decanoyl-ACP + proton + Malonyl-[acyl-carrier protein] -> 15-methyl-3-oxo-hexa-decanoyl-ACP + acyl carrier protein + carbon dioxide | cytosol | - | (g.206745.CDS.1759 or g.206745.CDS.1403) and (g.206745.CDS.1668 or g.206745.CDS.1660) | -
15-methyl-3-oxo-hexa-decanoyl-ACPNADP+ oxidoreductase | 15-methyl-3-oxo-hexa-decanoyl-ACP + proton + Nicotinamide adenine dinucleotide phosphate - reduced <-> 15-methyl-3-hydroxy-hexa-decanoyl-ACP + Nicotinamide adenine dinucleotide phosphate | cytosol | - | g.206745.CDS.2521 or g.206745.CDS.838 or g.206745.CDS.1438 or g.206745.CDS.3830 or g.206745.CDS.205 or g.206745.CDS.1662 or g.206745.CDS.2027 or g.206745.CDS.2963 or g.206745.CDS.1328 | -
15-methyl-3-hydroxy-hexa-decanoyl-ACP hydro-lyase | 15-methyl-3-hydroxy-hexa-decanoyl-ACP -> 15-methyl-trans-hexa-dec-2-enoyl-ACP + Water | cytosol | - | g.206745.CDS.2490 or g.206745.CDS.3337 | -
15mtpalm2eACP[c][e]:nad[c]P+ oxidoreductase (A-specific) | 15-methyl-trans-hexa-dec-2-enoyl-ACP + proton + Nicotinamide adenine dinucleotide phosphate - reduced -> 15-methyl-hexa-decanoyl-ACP + Nicotinamide adenine dinucleotide phosphate | cytosol | - | g.206745.CDS.2738 | -
15-methyl-trans-hexa-dec-2-enoyl-ACPNAD+ oxidoreductase (A-specific) | 15-methyl-trans-hexa-dec-2-enoyl-ACP + proton + Nicotinamide adenine dinucleotide - reduced -> 15-methyl-hexa-decanoyl-ACP + Nicotinamide adenine dinucleotide | cytosol | - | g.206745.CDS.1544 | -
13-methyl-trans-tetra-dec-2-enoyl-ACPNAD+ oxidoreductase (A-specific) | 13-methyl-trans-tetra-dec-2-enoyl-ACP + proton + Nicotinamide adenine dinucleotide - reduced -> 13-methyl-tetra-decanoyl-ACP + Nicotinamide adenine dinucleotide | cytosol | - | g.206745.CDS.1544 | -
11-methyl-trans-dodec-2-enoyl-ACPNAD+ oxidoreductase (A-specific) | 11-methyl-trans-dodec-2-enoyl-ACP + proton + Nicotinamide adenine dinucleotide - reduced -> 11-methyl-dodecanoyl-ACP + Nicotinamide adenine dinucleotide | cytosol | - | g.206745.CDS.1544 | -
9-methyl-trans-dec-2-enoyl-ACPNAD+ oxidoreductase (A-specific) | 9-methyl-trans-dec-2-enoyl-ACP + proton + Nicotinamide adenine dinucleotide - reduced -> 9-methyl-decanoyl-ACP + Nicotinamide adenine dinucleotide | cytosol | - | g.206745.CDS.1544 | -
7-methyl-trans-oct-2-enoyl-ACPNAD+ oxidoreductase (A-specific) | 7-methyl-trans-oct-2-enoyl-ACP + proton + Nicotinamide adenine dinucleotide - reduced -> 7-methyl-octanoyl-ACP + Nicotinamide adenine dinucleotide | cytosol | - | g.206745.CDS.1544 | -
5-methyl-trans-hex-2-enoyl-ACPNAD+ oxidoreductase (A-specific) | 5-methyl-trans-hex-2-enoyl-ACP + proton + Nicotinamide adenine dinucleotide - reduced -> 5-methyl-hexanoyl-ACP + Nicotinamide adenine dinucleotide | cytosol | - | g.206745.CDS.1544 | -